Pentose and glucuronate interconversions in Enterococcus faecium 1231410
Subsystem of AGORA2 Enterococcus faecium 1231410, a genome-scale metabolic model of Enterococcus faecium 1231410, version 2.01. It holds 28 reactions and 41 genes.

reaction | equation | compartment | EC | gene rule | PMID
A5PISO: arabinose-5-phosphate isomerase | D-ribulose 5-phosphate(2-) <=> D-Arabinose 5-phosphate | cytosol | 5.3.1.13 | EFTG_RS14050 | -
ABNTHL: D-Arabinonate hydro-lyase | D-Arabinonate <=> 2-Dehydro-3-deoxy-D-xylonate + H2O | cytosol | - | WP_002287570.1 | -
ABTOXy: L-arabinitol:NADP oxidoreductase | L-arabinitol + NADP+ <=> L-arabinose + H+ + NADPH | cytosol | 1.1.1.21 | EFTG_RS09550 | -
ARAI: L-arabinose isomerase | L-arabinose <=> L-Ribulose | cytosol | 5.3.1.4 | (araA [WP_002287282.1] or EFTG_RS15840) or (EFTG_RS15915 or WP_002287262.1) | -
ALTRH: altronate hydrolase | D-Altronate => 2-Dehydro-3-deoxy-D-gluconate + H2O | cytosol | 4.2.1.7 | E6A31_RS12030 [WP_002286002.1] | -
DDGLK: 2-dehydro-3-deoxygluconokinase | 2-Dehydro-3-deoxy-D-gluconate + ATP => 2-Dehydro-3-deoxy-D-gluconate 6-phosphate + ADP + H+ | cytosol | 2.7.1.178, 2.7.1.45 | EFTG_RS14045 or EFTG_RS09595 | -
DGC3D2: 2-deoxy-D-gluconate 3-dehydrogenase | 2-Dehydro-3-deoxy-D-gluconate + NAD+ <=> 2,5-Diketo-3-deoxy-D-gluconate + H+ + NADH | cytosol | - | EFTG_RS14055 | -
BDGGNSH: beta-D-Glucuronoside glucuronosohydrolase | beta-D-Glucuronide + H2O <=> D-glucuronate + alcohol | cytosol | - | EFTG_RS19725 | -
BDGSDGH: beta-D-glucuronoside glucuronosohydrolase | Luteolin 7-O-[beta-D-glucuronosyl-(1->2)-beta-D-glucuronide]-4-O-beta-D- glucuronide + H2O <=> D-glucuronate + Luteolin 7-O-beta-D-diglucuronide | cytosol | - | EFTG_RS19725 | -
GUI1: glucuronate isomerase (D-glucuronate) | D-glucuronate <=> D-Fructuronate | cytosol | 5.3.1.12 | WP_002286000.1 or EFTG_RS17615 | -
MANAO: Mannonate oxidoreductase | D-Mannonate + NAD+ <=> D-Fructuronate + H+ + NADH | cytosol | 1.1.1.57 | EFTG_RS07845 | -
DOGDH: 2-deoxy-D-gluconate 3-dehydrogenase | 2-Deoxy-D-gluconate + NAD+ <=> 3-Dehydro-2-deoxy-D-gluconate + H+ + NADH | cytosol | - | EFTG_RS14055 | -
GDPGALP: GDP-L-galactose phosphorylase | phosphate + GDP-L-galactose <=> D-galactopyranose 1-phosphate + GDP + H+ | cytosol | - | WP_002294414.1 | -
GLCNOR: D-Gluconate:NAD+ 5-oxidoreductase | D-gluconate + NAD+ <=> 5-Dehydro-D-gluconate + H+ + NADH | cytosol | - | WP_002294167.1 | -
GLHAH: D-Galactono-1,4-lactone hydroxyacylhydrolase | gamma-D-Galactonolactone + H2O <=> D-Galactonate + H+ | cytosol | - | pth [WP_002287401.1] | -
GLRNTPT: ATP:D-galacturonate 1-phosphotransferase | ATP + D-Galacturonate <=> ADP + D-Galacturonate 1-phosphate | cytosol | - | udk [WP_002289751.1] | -
GUI2: glucuronate isomerase (D-galacturonate) | D-Galacturonate <=> D-Tagaturonate | cytosol | 5.3.1.12 | WP_002286000.1 or EFTG_RS17615 | -
TAGURr: tagaturonate reductase | D-Altronate + NAD+ <=> H+ + NADH + D-Tagaturonate | cytosol | 1.1.1.58 | EFTG_RS17605 | -
LCARR: lacaldehyde reductase (R-propane-1,2-diol forming) | H+ + (R)-lactaldehyde + NADH <=> (R)-propane-1,2-diol + NAD+ | cytosol | 1.1.1.77 | EFTG_RS14030 or WP_002288246.1 | -
MNNH: D-mannonate hydrolyase | D-Mannonate => 2-Dehydro-3-deoxy-D-gluconate + H2O | cytosol | 4.2.1.8 | EFTG_RS07850 or uxuA [WP_002296654.1] or WP_002296275.1 or EFTG_RS07615 | -
RB5PE: L-ribulose-5-phosphate 3-epimerase | L-Ribulose 5-phosphate <=> L-Xylulose 5-phosphate | cytosol | 5.1.3.22, 5.-.-.- | 565660.4.2068_38.peg or 565660.4.2424_38.peg | -
RBP4E: L-ribulose-phosphate 4-epimerase | L-Ribulose 5-phosphate <=> D-xylulose 5-phosphate(2-) | cytosol | 5.1.3.4 | EFTG_RS15835 or E6A31_RS10670 [WP_002287284.1] or EFTG_RS09775 | -
RMK2: Rhamnulokinase | ATP + L-xylulose <=> ADP + H+ + L-Xylulose 1-phosphate | cytosol | 2.7.1.5 | WP_002288250.1 or EFTG_RS14010 | -
UCPGPT: UDP galactose:undecaprenyl-phosphate galactose phosphotransferase | Undecaprenyl phosphate + UDP-D-galactose(2-) <=> alpha-D-Galactosyl-diphosphoundecaprenol + UMP | cytosol | - | EFTG_RS12660 or EFTG_RS17430 | -
UDPAE: UDP-L-arabinose 4-epimerase | UDP-L-arabinose <=> UDP-alpha-D-xylose(2-) | cytosol | - | WP_002289253.1 | -
UDPG46HL: UDP-glucose 4,6-hydro-lyase (UDP-4-dehydro-6-deoxy-D-glucose-forming) | UDPglucose <=> H2O + UDP-4-dehydro-6-deoxy-D-glucose | cytosol | - | uxuA [WP_002296654.1] or EFTG_RS07850 or WP_002296275.1 or EFTG_RS07615 | -
UDPGDr: UDPglucoseNAD+ oxidoreductase | H2O + 2 NAD+ + UDPglucose <=> 3 H+ + 2 NADH + UDP-D-glucuronate | cytosol | 1.1.1.22 | EFTG_RS12695 or WP_002311302.1 | -
XYLI1: xylose isomerase | aldehydo-D-xylose <=> D-xylulose | cytosol | 5.3.1.5 | WP_002288254.1 or (EFTG_RS19390 or E6A31_RS08105 [WP_002288574.1]) | -

Genes: EFTG_RS14050, WP_002287570.1, EFTG_RS09550, E6A31_RS12030, araA, EFTG_RS15840, EFTG_RS15915, WP_002287262.1, EFTG_RS19725, EFTG_RS14045, EFTG_RS09595, EFTG_RS14055, WP_002294414.1, WP_002294167.1, pth, udk, WP_002286000.1, EFTG_RS17615, EFTG_RS14030, WP_002288246.1, EFTG_RS07845, EFTG_RS07850, uxuA, WP_002296275.1, EFTG_RS07615, 565660.4.2068_38.peg, 565660.4.2424_38.peg, EFTG_RS15835, E6A31_RS10670, EFTG_RS09775, WP_002288250.1, EFTG_RS14010, EFTG_RS17605, EFTG_RS12660, EFTG_RS17430, WP_002289253.1, EFTG_RS12695, WP_002311302.1, WP_002288254.1, EFTG_RS19390, E6A31_RS08105